Pathway: D-Amino acid metabolism - Brevundimonas sp. DS20
KEGG pathway brd00470
Organism: Brevundimonas sp. DS20 (Prokaryotes > Bacteria > Alphaproteobacteria > Brevundimonas)
Genes are placed on KEGG's reference pathway by orthology. The organism may not use every step.
Class: Metabolism > Metabolism of other amino acids

Reactions
* D-Ornithine <=> 5-Amino-2-oxopentanoic acid. D-Ornithine + 2-Oxo acid <=> 5-Amino-2-oxopentanoic acid + D-Amino acid (R02459, EC 2.6.1.21). Catalysed by D-alanine transaminase: JL11_12270.
* D-Arginine <=> 5-Guanidino-2-oxopentanoate. D-Arginine + 2-Oxo acid <=> 5-Guanidino-2-oxopentanoate + D-Amino acid (R02924, EC 2.6.1.21). Catalysed by D-alanine transaminase: JL11_12270.
* L-Alanine <=> D-Alanine (R00401, EC 5.1.1.1). Catalysed by alanine racemase: JL11_12965.
* D-Alanine <=> Pyruvate. D-Alanine + 2-Oxoglutarate <=> Pyruvate + D-Glutamate (R01148, EC 2.6.1.21). Catalysed by D-alanine transaminase: JL11_12270.
* D-Alanine => D-Alanyl-D-alanine. ATP + 2 D-Alanine <=> ADP + Orthophosphate + D-Alanyl-D-alanine (R01150, EC 6.3.2.4). Catalysed by D-alanine-D-alanine ligase: JL11_15960.
* D-Alanine <=> Pyruvate. D-Amino acid + Pyruvate <=> 2-Oxo acid + D-Alanine (R01344, EC 2.6.1.21). Catalysed by D-alanine transaminase: JL11_12270.
* D-Glutamine => D-Glutamate. D-Glutamine + H2O <=> D-Glutamate + Ammonia (R01579, EC 3.5.1.2). Catalysed by phosphoribosylformylglycinamidine synthase subunit PurQ / glutaminase: JL11_15275.
* D-Glutamate => UDP-N-acetylmuramoyl-L-alanyl-D-glutamate. ATP + UDP-N-acetylmuramoyl-L-alanine + D-Glutamate <=> ADP + Orthophosphate + UDP-N-acetylmuramoyl-L-alanyl-D-glutamate (R02783, EC 6.3.2.9). Catalysed by UDP-N-acetylmuramoylalanine--D-glutamate ligase: murD (JL11_15450).
* L-Glutamate <=> D-Glutamate (R00260, EC 5.1.1.3). Catalysed by glutamate racemase: JL11_01220.
* D-Phenylalanine <=> Phenylpyruvate. D-Phenylalanine + 2-Oxoglutarate <=> Phenylpyruvate + D-Glutamate (R01582, EC 2.6.1.21). Catalysed by D-alanine transaminase: JL11_12270.
* LL-2,6-Diaminoheptanedioate <=> meso-2,6-Diaminoheptanedioate (R02735, EC 5.1.1.7). Catalysed by diaminopimelate epimerase: JL11_03500.
* meso-2,6-Diaminoheptanedioate => L-Lysine. meso-2,6-Diaminoheptanedioate <=> L-Lysine + CO2 (R00451, EC 4.1.1.20). Catalysed by diaminopimelate decarboxylase: JL11_01235.
* D-Lysine => 6-Amino-2-oxohexanoate. D-Lysine + 2-Oxo acid <=> 6-Amino-2-oxohexanoate + D-Amino acid (R02851, EC 2.6.1.21). Catalysed by D-alanine transaminase: JL11_12270.
